Nicotinate and nicotinamide metabolism - Rheinheimera sp. F8
KEGG pathway rhei00760
Organism: Rheinheimera sp. F8 (Prokaryotes > Bacteria > other Gammaproteobacteria > Rheinheimera)
Projected from a reference pathway through KEGG orthologs, so not all of it need apply to this organism.
Class: Metabolism > Metabolism of cofactors and vitamins

NAD biosynthesis, aspartate => quinolinate => NAD (module M00115, complete in this genome)
Step 1: L-Aspartate => Iminoaspartate. L-Aspartate + Oxygen <=> Iminoaspartate + Hydrogen peroxide (R00481, EC 1.4.3.16). Catalysed by L-aspartate oxidase: ATY27_16050.
Step 2: Iminoaspartate => Quinolinate. Quinolinate + 2 H2O + Orthophosphate <=> Iminoaspartate + Glycerone phosphate (R04292, EC 2.5.1.72). Catalysed by quinolinate synthase: ATY27_00795.
Step 3: Quinolinate => Nicotinate D-ribonucleotide. Nicotinate D-ribonucleotide + Diphosphate + CO2 <=> Quinolinate + 5-Phospho-alpha-D-ribose 1-diphosphate (R03348, EC 2.4.2.19). Catalysed by nicotinate-nucleotide pyrophosphorylase (carboxylating): ATY27_09110.
Step 4: Nicotinate D-ribonucleotide <=> Deamino-NAD+. ATP + Nicotinate D-ribonucleotide <=> Diphosphate + Deamino-NAD+ (R03005, EC 2.7.7.18). Catalysed by nicotinate-nucleotide adenylyltransferase: ATY27_10655, ATY27_19000.
Step 5: Deamino-NAD+ => NAD+. ATP + Deamino-NAD+ + L-Glutamine + H2O <=> AMP + Diphosphate + NAD+ + L-Glutamate (R00257, EC 6.3.5.1). Catalysed by NAD+ synthase (glutamine-hydrolysing): ATY27_16485.

Further reactions
- Succinate semialdehyde => Succinate. Succinate semialdehyde + NAD+ + H2O <=> Succinate + NADH + H+ (R00713, EC 1.2.1.16). Catalysed by succinate-semialdehyde dehydrogenase / glutarate-semialdehyde dehydrogenase: ATY27_10315, ATY27_19340.
- Succinate semialdehyde => Succinate. Succinate semialdehyde + NADP+ + H2O <=> Succinate + NADPH + H+ (R00714, EC 1.2.1.16, 1.2.1.79). Catalysed by succinate-semialdehyde dehydrogenase / glutarate-semialdehyde dehydrogenase: ATY27_10315, ATY27_19340.
- Nicotinate D-ribonucleotide => Nicotinate D-ribonucleoside. Nicotinate D-ribonucleotide + H2O <=> Nicotinate D-ribonucleoside + Orthophosphate (R03346, EC 3.1.3.5). Catalysed by 5'/3'-nucleotidase: ATY27_15925.
- Nicotinate D-ribonucleoside <=> Nicotinate. Nicotinate D-ribonucleoside + Orthophosphate <=> Nicotinate + alpha-D-Ribose 1-phosphate + H+ (R02295, EC 2.4.2.1). Catalysed by purine-nucleoside phosphorylase: deoD (ATY27_10125), deoD (ATY27_19530).
- Deamino-NAD+ => Nicotinate D-ribonucleotide. Deamino-NAD+ + H2O <=> AMP + Nicotinate D-ribonucleotide (R03004, EC 3.6.1.9). Catalysed by nucleoside triphosphate diphosphatase: mazG (ATY27_15975).
- NAD+ => Nicotinamide D-ribonucleotide. NAD+ + H2O <=> AMP + Nicotinamide D-ribonucleotide (R00103, EC 3.6.1.9). Catalysed by nucleoside triphosphate diphosphatase: mazG.
- Nicotinamide D-ribonucleotide <=> NAD+. ATP + Nicotinamide D-ribonucleotide <=> Diphosphate + NAD+ (R00137, EC 2.7.7.18). Catalysed by nicotinate-nucleotide adenylyltransferase: ATY27_10655, ATY27_19000.
- NAD+ => NADP+. ATP + NAD+ <=> ADP + NADP+ (R00104, EC 2.7.1.23). Catalysed by NAD+ kinase: ppnK (ATY27_10295), ppnK (ATY27_19360).
- Nicotinamide D-ribonucleotide => Nicotinate D-ribonucleotide. Nicotinamide D-ribonucleotide + H2O <=> Nicotinate D-ribonucleotide + Ammonia (R02322, EC 3.5.1.42). Catalysed by nicotinamide-nucleotide amidase: ATY27_15875.
- Nicotinamide D-ribonucleotide => Nicotinamide-beta-riboside. Nicotinamide D-ribonucleotide + H2O <=> Nicotinamide-beta-riboside + Orthophosphate (R02323, EC 3.1.3.5). Catalysed by 5'/3'-nucleotidase: ATY27_15925.
- Nicotinamide-beta-riboside <=> Nicotinamide. Nicotinamide-beta-riboside + Orthophosphate <=> Nicotinamide + alpha-D-Ribose 1-phosphate (R02294, EC 2.4.2.1). Catalysed by purine-nucleoside phosphorylase: deoD.

Modules complete in this genome
- NAD biosynthesis, aspartate => quinolinate => NAD (M00115)
